De Novo Triacylglycerol Biosynthesis TG(i-24:0/22:0/i-19:0) (SMP0042794, PW043698)

Organism: Homo sapiens
Category: Metabolic

Summary
A triglyceride (TG, triacylglycerol, TAG, or triacylglyceride) is an ester derived from glycerol and three fatty acids. Triglycerides are the main constituents of body fat in humans and other animals, as well as vegetable fat. They are also present in the blood to enable the bidirectional transference of adipose fat and blood glucose from the liver, and are a major component of human skin oils. (Wikipedia) De novo biosynthesis of triglycerides is also known as the phosphatidic acid pathway, and it is mainly associated with the liver and adipose tissue. All membrane-localized enzymes are coloured dark green in the image. First, dihydroxyacetone phosphate (or glycerone phosphate) from glycolysis is used by the cytosolic enzyme glycerol-3-phosphate dehydrogenase [NAD(+)] to synthesize sn-glycerol 3-phosphate. Second, the mitochondrial outer membrane enzyme glycerol-3-phosphate acyltransferase esterifies an acyl-group to the sn-1 position of sn-glycerol 3-phosphate to form 1-acyl-sn-glycerol 3-phosphate (lysophosphatidic acid or LPA). The next three steps are localized to the endoplasmic reticulum membrane. The enzyme 1-acyl-sn-glycerol-3-phosphate acyltransferase converts LPA into phosphatidic acid (1,2-diacyl-sn-glycerol 3-phosphate) by esterifying an acyl-group to the sn-2 position of the glycerol backbone. Next, magnesium-dependent phosphatidate phosphatase catalyzes the conversion of phosphatidic acid into diacylglycerol. Last, the enzyme diacylglycerol O-acyltransferase synthesizes triacylglycerol from diacylglycerol and a fatty acyl-CoA.

Proteins
Glycerol-3-phosphate acyltransferase 1, mitochondrial (GPAM, Q9HCL2); Glycerol-3-phosphate dehydrogenase [NAD(+)], cytoplasmic (GPD1, P21695); 1-acyl-sn-glycerol-3-phosphate acyltransferase alpha (AGPAT1, Q99943); Diacylglycerol O-acyltransferase 1 (DGAT1, O75907); Phosphatidate phosphatase LPIN1 (LPIN1, Q14693)

Metabolites
Coenzyme A; DG(i-24:0/22:0/0:0); Dihydroxyacetone phosphate; Docosanoyl-CoA; Glycerol 3-phosphate; Hydrogen Ion; Isononadecanoyl-CoA; Isotetracosanoyl-CoA; LPA(i-24:0/0:0); NAD; NADH; PA(i-24:0/22:0); Phosphate; TG(i-24:0/22:0/i-19:0); Water

Steps
1. NADH + Dihydroxyacetone phosphate + Hydrogen Ion => NAD + Glycerol 3-phosphate; enzyme: Glycerol-3-phosphate dehydrogenase [NAD(+)], cytoplasmic (GPD1)
2. Isotetracosanoyl-CoA + Glycerol 3-phosphate => Coenzyme A + LPA(i-24:0/0:0); enzyme: Glycerol-3-phosphate acyltransferase 1, mitochondrial (GPAM)
3. LPA(i-24:0/0:0) + Docosanoyl-CoA => Coenzyme A + PA(i-24:0/22:0); enzyme: 1-acyl-sn-glycerol-3-phosphate acyltransferase alpha (AGPAT1)
4. Water + PA(i-24:0/22:0) => DG(i-24:0/22:0/0:0) + Phosphate; enzyme: Phosphatidate phosphatase LPIN1 (LPIN1)
5. DG(i-24:0/22:0/0:0) + Isononadecanoyl-CoA => Coenzyme A + TG(i-24:0/22:0/i-19:0); enzyme: Diacylglycerol O-acyltransferase 1 (DGAT1)

Linked pathways
Glycolysis via Dihydroxyacetone phosphate

References
PMID 18238778, PMID 21873652, PMID 16214399, PMID 8944226, PMID 24549054, PMID 7772607, PMID 14702039, PMID 17974005